Biotin metabolism in an organism or community that the file does not name
Subsystem of Sphingomonas_sp_MAG_02_testmultiplegenomes (TheMEMOLab/SalmonMicrobialGenomeAtlas_SMGA), a genome-scale metabolic model of an organism or community that the file does not name. It holds 5 reactions and 5 genes.
The model file names no subsystems; reactions are grouped by the subsystem or pathway that their identifiers have in BiGG, VMH, KEGG or MetaCyc, so a group may be only a fragment of its pathway.

reaction | equation | compartment | EC | gene rule | PMID
R_rxn00792: biotin CoA ligase AMP forming | ATP + Biotin → Diphosphate + Biotinyl 5 AMP | cytosol | 6.2.1.11, 6.3.4.10, 6.3.4.11 | Sphingomonas_sp._MAG_02__testmultiplegenomes.RAST.CDS.2835 | -
R_rxn06864: Biotinyl 5 AMP apo carboxylase ligase AMP forming | Biotinyl 5 AMP + Apocarboxylase (Lys residue) ⇌ H+ + AMP + Holocarboxylase (biotin covalent bound to Lys residue of apoC) | cytosol | 6.3.4.10, 6.3.4.11, 6.3.4.15 | Sphingomonas_sp._MAG_02__testmultiplegenomes.RAST.CDS.2835 | -
R_rxn02297: 6 Carboxyhexanoyl CoA L alanine C carboxyhexanoyltransferase decarboxylating | H+ + L-Alanine + Pimeloyl-CoA → CO2 + CoA + 8-Amino-7-oxononanoate | cytosol | 2.3.1.47 | Sphingomonas_sp._MAG_02__testmultiplegenomes.RAST.CDS.559 or Sphingomonas_sp._MAG_02__testmultiplegenomes.RAST.CDS.3359 | -
R_rxn02312: S Adenosyl L methionine 8 amino 7 oxononanoate aminotransferase | S-Adenosyl-L-methionine + 8-Amino-7-oxononanoate ⇌ S-Adenosyl-4-methylthio-2-oxobutanoate + 7,8-Diaminononanoate | cytosol | 2.6.1.62 | Sphingomonas_sp._MAG_02__testmultiplegenomes.RAST.CDS.561 | -
R_rxn02277: 7 8 Diaminononanoate carbon dioxide cyclo ligase | ATP + CO2 + 7,8-Diaminononanoate → 3 H+ + ADP + Phosphate + Dethiobiotin | cytosol | 6.3.3.3 | Sphingomonas_sp._MAG_02__testmultiplegenomes.RAST.CDS.560 | -

Genes: Sphingomonas_sp._MAG_02__testmultiplegenomes.RAST.CDS.2835, Sphingomonas_sp._MAG_02__testmultiplegenomes.RAST.CDS.560, Sphingomonas_sp._MAG_02__testmultiplegenomes.RAST.CDS.559, Sphingomonas_sp._MAG_02__testmultiplegenomes.RAST.CDS.3359, Sphingomonas_sp._MAG_02__testmultiplegenomes.RAST.CDS.561